Peptide metabolism in Yersinia enterocolitica FORC 002
Subsystem of AGORA2 Yersinia enterocolitica FORC 002, a genome-scale metabolic model of Yersinia enterocolitica FORC 002, version 2.01. It holds 18 reactions and 8 genes.

1. Hydrolysis of L-alanyl-L-aspartate, EC 3.4.11.23
   L-alanyl-L-aspartate + Water <-> L-alanine + L-aspartate  (cytosol)
   Genes: (Yersinia_enterocolitica_FORC_002__.RAST.CDS.3496 or Yersinia_enterocolitica_FORC_002__.RAST.CDS.3495 or Yersinia_enterocolitica_FORC_002__.RAST.CDS.3689) or Yersinia_enterocolitica_FORC_002__.RAST.CDS.536 or Yersinia_enterocolitica_FORC_002__.RAST.CDS.1896 or Yersinia_enterocolitica_FORC_002__.RAST.CDS.2704 or Yersinia_enterocolitica_FORC_002__.RAST.CDS.1006 or Yersinia_enterocolitica_FORC_002__.RAST.CDS.3270

2. Hydrolysis of L-alanyl-L-glutamine, EC 3.4.11.23
   L-alanyl-L-glutamine + Water <-> L-alanine + L-glutamine  (cytosol)
   Genes: (Yersinia_enterocolitica_FORC_002__.RAST.CDS.3689 or Yersinia_enterocolitica_FORC_002__.RAST.CDS.3495 or Yersinia_enterocolitica_FORC_002__.RAST.CDS.3496) or Yersinia_enterocolitica_FORC_002__.RAST.CDS.536 or Yersinia_enterocolitica_FORC_002__.RAST.CDS.1896 or Yersinia_enterocolitica_FORC_002__.RAST.CDS.2704 or Yersinia_enterocolitica_FORC_002__.RAST.CDS.1006 or Yersinia_enterocolitica_FORC_002__.RAST.CDS.3270

3. Hydrolysis of L-alanyl-L-glutamate, EC 3.4.11.23
   L-alanyl-L-glutamate + Water <-> L-alanine + L-glutamate  (cytosol)
   Genes: (Yersinia_enterocolitica_FORC_002__.RAST.CDS.3689 or Yersinia_enterocolitica_FORC_002__.RAST.CDS.3496 or Yersinia_enterocolitica_FORC_002__.RAST.CDS.3495) or Yersinia_enterocolitica_FORC_002__.RAST.CDS.536 or Yersinia_enterocolitica_FORC_002__.RAST.CDS.1896 or Yersinia_enterocolitica_FORC_002__.RAST.CDS.2704 or Yersinia_enterocolitica_FORC_002__.RAST.CDS.1006 or Yersinia_enterocolitica_FORC_002__.RAST.CDS.3270

4. Hydrolysis of L-alanylglycine, EC 3.4.11.23
   L-alanylglycine + Water <-> L-alanine + Glycine  (cytosol)
   Genes: (Yersinia_enterocolitica_FORC_002__.RAST.CDS.3495 or Yersinia_enterocolitica_FORC_002__.RAST.CDS.3496 or Yersinia_enterocolitica_FORC_002__.RAST.CDS.3689) or Yersinia_enterocolitica_FORC_002__.RAST.CDS.536 or Yersinia_enterocolitica_FORC_002__.RAST.CDS.1896 or Yersinia_enterocolitica_FORC_002__.RAST.CDS.2704 or Yersinia_enterocolitica_FORC_002__.RAST.CDS.1006 or Yersinia_enterocolitica_FORC_002__.RAST.CDS.3270

5. Hydrolysis of L-alanyl-L-histidine, EC 3.4.11.23
   L-alanyl-L-histidine + Water <-> L-alanine + L-histidine  (cytosol)
   Genes: (Yersinia_enterocolitica_FORC_002__.RAST.CDS.3689 or Yersinia_enterocolitica_FORC_002__.RAST.CDS.3496 or Yersinia_enterocolitica_FORC_002__.RAST.CDS.3495) or Yersinia_enterocolitica_FORC_002__.RAST.CDS.536 or Yersinia_enterocolitica_FORC_002__.RAST.CDS.1896 or Yersinia_enterocolitica_FORC_002__.RAST.CDS.2704 or Yersinia_enterocolitica_FORC_002__.RAST.CDS.1006 or Yersinia_enterocolitica_FORC_002__.RAST.CDS.3270

6. Hydrolysis of L-alanyl-L-leucine, EC 3.4.11.23
   L-alanyl-L-leucine + Water <-> L-alanine + L-leucine  (cytosol)
   Genes: (Yersinia_enterocolitica_FORC_002__.RAST.CDS.3495 or Yersinia_enterocolitica_FORC_002__.RAST.CDS.3496 or Yersinia_enterocolitica_FORC_002__.RAST.CDS.3689) or Yersinia_enterocolitica_FORC_002__.RAST.CDS.536 or Yersinia_enterocolitica_FORC_002__.RAST.CDS.1896 or Yersinia_enterocolitica_FORC_002__.RAST.CDS.2704 or Yersinia_enterocolitica_FORC_002__.RAST.CDS.1006 or Yersinia_enterocolitica_FORC_002__.RAST.CDS.3270

7. Hydrolysis of L-alanyl-L-threonine, EC 3.4.11.23
   L-alanyl-L-threonine + Water <-> L-alanine + L-threonine  (cytosol)
   Genes: (Yersinia_enterocolitica_FORC_002__.RAST.CDS.3689 or Yersinia_enterocolitica_FORC_002__.RAST.CDS.3495 or Yersinia_enterocolitica_FORC_002__.RAST.CDS.3496) or Yersinia_enterocolitica_FORC_002__.RAST.CDS.536 or Yersinia_enterocolitica_FORC_002__.RAST.CDS.1896 or Yersinia_enterocolitica_FORC_002__.RAST.CDS.2704 or Yersinia_enterocolitica_FORC_002__.RAST.CDS.1006 or Yersinia_enterocolitica_FORC_002__.RAST.CDS.3270

8. Hydrolysis of L-methionyl-L-alanine, EC 3.4.11.23
   Water + L-methionyl-L-alanine <-> L-alanine + L-methionine  (cytosol)
   Genes: (Yersinia_enterocolitica_FORC_002__.RAST.CDS.3495 or Yersinia_enterocolitica_FORC_002__.RAST.CDS.3496 or Yersinia_enterocolitica_FORC_002__.RAST.CDS.3689) or Yersinia_enterocolitica_FORC_002__.RAST.CDS.536 or Yersinia_enterocolitica_FORC_002__.RAST.CDS.1896 or Yersinia_enterocolitica_FORC_002__.RAST.CDS.2704 or Yersinia_enterocolitica_FORC_002__.RAST.CDS.1006 or Yersinia_enterocolitica_FORC_002__.RAST.CDS.3270

9. Hydrolysis of Glycyl-L-methionine, EC 3.4.11.23
   Glycyl-L-methionine + Water <-> Glycine + L-methionine  (cytosol)
   Genes: (Yersinia_enterocolitica_FORC_002__.RAST.CDS.3689 or Yersinia_enterocolitica_FORC_002__.RAST.CDS.3496 or Yersinia_enterocolitica_FORC_002__.RAST.CDS.3495) or Yersinia_enterocolitica_FORC_002__.RAST.CDS.536 or Yersinia_enterocolitica_FORC_002__.RAST.CDS.1896 or Yersinia_enterocolitica_FORC_002__.RAST.CDS.2704 or Yersinia_enterocolitica_FORC_002__.RAST.CDS.1006 or Yersinia_enterocolitica_FORC_002__.RAST.CDS.3270

10. Hydrolysis of Glycyl-L-asparagine, EC 3.4.11.23
   Glycyl-L-asparagine + Water <-> L-asparagine + Glycine  (cytosol)
   Genes: (Yersinia_enterocolitica_FORC_002__.RAST.CDS.3495 or Yersinia_enterocolitica_FORC_002__.RAST.CDS.3496 or Yersinia_enterocolitica_FORC_002__.RAST.CDS.3689) or Yersinia_enterocolitica_FORC_002__.RAST.CDS.536 or Yersinia_enterocolitica_FORC_002__.RAST.CDS.1896 or Yersinia_enterocolitica_FORC_002__.RAST.CDS.2704 or Yersinia_enterocolitica_FORC_002__.RAST.CDS.1006 or Yersinia_enterocolitica_FORC_002__.RAST.CDS.3270

11. Hydrolysis of Glycyl-L-aspartate, EC 3.4.11.23
   Glycyl-L-aspartate + Water <-> L-aspartate + Glycine  (cytosol)
   Genes: (Yersinia_enterocolitica_FORC_002__.RAST.CDS.3689 or Yersinia_enterocolitica_FORC_002__.RAST.CDS.3496 or Yersinia_enterocolitica_FORC_002__.RAST.CDS.3495) or Yersinia_enterocolitica_FORC_002__.RAST.CDS.536 or Yersinia_enterocolitica_FORC_002__.RAST.CDS.1896 or Yersinia_enterocolitica_FORC_002__.RAST.CDS.2704 or Yersinia_enterocolitica_FORC_002__.RAST.CDS.1006 or Yersinia_enterocolitica_FORC_002__.RAST.CDS.3270

12. Hydrolysis of Glycyl-L-glutamine, EC 3.4.11.23
   Glycyl-L-glutamine + Water <-> L-glutamine + Glycine  (cytosol)
   Genes: (Yersinia_enterocolitica_FORC_002__.RAST.CDS.3689 or Yersinia_enterocolitica_FORC_002__.RAST.CDS.3495 or Yersinia_enterocolitica_FORC_002__.RAST.CDS.3496) or Yersinia_enterocolitica_FORC_002__.RAST.CDS.536 or Yersinia_enterocolitica_FORC_002__.RAST.CDS.1896 or Yersinia_enterocolitica_FORC_002__.RAST.CDS.2704 or Yersinia_enterocolitica_FORC_002__.RAST.CDS.1006 or Yersinia_enterocolitica_FORC_002__.RAST.CDS.3270

13. Hydrolysis of Glycyl-L-glutamate, EC 3.4.11.23
   Glycyl-L-glutamate + Water <-> L-glutamate + Glycine  (cytosol)
   Genes: (Yersinia_enterocolitica_FORC_002__.RAST.CDS.3495 or Yersinia_enterocolitica_FORC_002__.RAST.CDS.3496 or Yersinia_enterocolitica_FORC_002__.RAST.CDS.3689) or Yersinia_enterocolitica_FORC_002__.RAST.CDS.536 or Yersinia_enterocolitica_FORC_002__.RAST.CDS.1896 or Yersinia_enterocolitica_FORC_002__.RAST.CDS.2704 or Yersinia_enterocolitica_FORC_002__.RAST.CDS.1006 or Yersinia_enterocolitica_FORC_002__.RAST.CDS.3270

14. Hydrolysis of Glycylleucine, EC 3.4.11.2
   Glycylleucine + Water <-> Glycine + L-leucine  (cytosol)
   Genes: (Yersinia_enterocolitica_FORC_002__.RAST.CDS.3495 or Yersinia_enterocolitica_FORC_002__.RAST.CDS.3496 or Yersinia_enterocolitica_FORC_002__.RAST.CDS.3689) or Yersinia_enterocolitica_FORC_002__.RAST.CDS.536 or Yersinia_enterocolitica_FORC_002__.RAST.CDS.1896 or Yersinia_enterocolitica_FORC_002__.RAST.CDS.2704 or Yersinia_enterocolitica_FORC_002__.RAST.CDS.1006 or Yersinia_enterocolitica_FORC_002__.RAST.CDS.3270

15. Hydrolysis of Glycylphenylalanine, EC 3.4.11.2
   Glycylphenylalanine + Water <-> Glycine + L-phenylalanine  (cytosol)
   Genes: (Yersinia_enterocolitica_FORC_002__.RAST.CDS.3495 or Yersinia_enterocolitica_FORC_002__.RAST.CDS.3496 or Yersinia_enterocolitica_FORC_002__.RAST.CDS.3689) or Yersinia_enterocolitica_FORC_002__.RAST.CDS.536 or Yersinia_enterocolitica_FORC_002__.RAST.CDS.1896 or Yersinia_enterocolitica_FORC_002__.RAST.CDS.2704 or Yersinia_enterocolitica_FORC_002__.RAST.CDS.1006 or Yersinia_enterocolitica_FORC_002__.RAST.CDS.3270

16. Hydrolysis of Prolylglycine, EC 3.4.13.18
   Glycylproline + Water <-> Glycine + L-proline  (cytosol)
   Genes: (Yersinia_enterocolitica_FORC_002__.RAST.CDS.3689 or Yersinia_enterocolitica_FORC_002__.RAST.CDS.3496 or Yersinia_enterocolitica_FORC_002__.RAST.CDS.3495) or Yersinia_enterocolitica_FORC_002__.RAST.CDS.536 or Yersinia_enterocolitica_FORC_002__.RAST.CDS.1896 or Yersinia_enterocolitica_FORC_002__.RAST.CDS.2704 or Yersinia_enterocolitica_FORC_002__.RAST.CDS.1006 or Yersinia_enterocolitica_FORC_002__.RAST.CDS.3270

17. Hydrolysis of Glycyl-L-tyrosine, EC 3.4.11.23
   Glycyl-L-tyrosine + Water <-> Glycine + L-tyrosine  (cytosol)
   Genes: (Yersinia_enterocolitica_FORC_002__.RAST.CDS.3689 or Yersinia_enterocolitica_FORC_002__.RAST.CDS.3495 or Yersinia_enterocolitica_FORC_002__.RAST.CDS.3496) or Yersinia_enterocolitica_FORC_002__.RAST.CDS.536 or Yersinia_enterocolitica_FORC_002__.RAST.CDS.1896 or Yersinia_enterocolitica_FORC_002__.RAST.CDS.2704 or Yersinia_enterocolitica_FORC_002__.RAST.CDS.1006 or Yersinia_enterocolitica_FORC_002__.RAST.CDS.3270

18. Gly-Cys aminopeptidase
   Gly-Cys + Water -> L-cysteine + Glycine  (cytosol)
   Genes: (Yersinia_enterocolitica_FORC_002__.RAST.CDS.3496 or Yersinia_enterocolitica_FORC_002__.RAST.CDS.3495 or Yersinia_enterocolitica_FORC_002__.RAST.CDS.3689) or Yersinia_enterocolitica_FORC_002__.RAST.CDS.536 or Yersinia_enterocolitica_FORC_002__.RAST.CDS.1896 or Yersinia_enterocolitica_FORC_002__.RAST.CDS.2704 or Yersinia_enterocolitica_FORC_002__.RAST.CDS.1006 or Yersinia_enterocolitica_FORC_002__.RAST.CDS.3270